tRNA metabolism in Saccharomyces cerevisiae S288C
Subsystem of The Consensus Genome-Scale Metabolic Model of Yeast (hongzhonglu/digital_cell_course), a genome-scale metabolic model of Saccharomyces cerevisiae S288C. It holds 28 reactions and 28 genes.

1. arginyl-tRNA synthetase, EC 6.1.1.19
   ATP + L-arginine + tRNA(Arg) => AMP + Arg-tRNA(Arg) + diphosphate  (cytoplasm)
   Genes: YDR341C

2. arginyl-tRNA synthetase, EC 6.1.1.19
   ATP + L-arginine + tRNA(Arg) => AMP + Arg-tRNA(Arg) + diphosphate  (mitochondrion)
   Genes: MSR1

3. Asparaginyl-tRNA synthetase, EC 6.1.1.22
   ATP + L-asparagine + tRNA(Asn) => AMP + Asn-tRNA(Asn) + diphosphate  (cytoplasm)
   Genes: DED81
   Evidence: PMID 9605503

4. Aspartyl-tRNA synthetase, EC 6.1.1.12
   ATP + L-aspartate + tRNA(Asp) => AMP + Asp-tRNA(Asp) + diphosphate  (cytoplasm)
   Genes: DPS1
   Evidence: PMID 3902099

5. cysteinyl-tRNA synthetase, EC 6.1.1.16
   ATP + L-cysteine + tRNA(Cys) => AMP + Cys-tRNA(Cys) + diphosphate  (cytoplasm)
   Genes: CRS1
   Evidence: PMID 9523015

6. glutaminyl-tRNA synthetase, EC 6.1.1.18
   ATP + L-glutamine + tRNA(Gln) => AMP + diphosphate + Gln-tRNA(Gln)  (cytoplasm)
   Genes: GLN4
   Evidence: PMID 2991203

7. glutamyl-tRNA synthetase, EC 6.1.1.17
   ATP + L-glutamate + tRNA(Glu) => AMP + diphosphate + Glu-tRNA(Glu)  (cytoplasm)
   Genes: GUS1

8. histidyl-tRNA synthetase, EC 6.1.1.21
   ATP + L-histidine + tRNA(His) => AMP + diphosphate + His-tRNA(His)  (cytoplasm)
   Genes: HTS1
   Evidence: PMID 1459448

9. histidyl-tRNA synthetase, EC 6.1.1.21
   ATP + L-histidine + tRNA(His) => AMP + diphosphate + His-tRNA(His)  (mitochondrion)
   Genes: HTS1
   Evidence: PMID 1459448

10. isoleucyl-tRNA synthetase, EC 6.1.1.5
   ATP + L-isoleucine + tRNA(Ile) => AMP + diphosphate + Ile-tRNA(Ile)  (cytoplasm)
   Genes: ILS1
   Evidence: PMID 7619074

11. leucyl-tRNA synthetase, EC 6.1.1.4
   ATP + L-leucine + tRNA(Leu) => AMP + diphosphate + Leu-tRNA(Leu)  (cytoplasm)
   Genes: CDC60
   Evidence: PMID 9742237

12. leucyl-tRNA synthetase, EC 6.1.1.4
   ATP + L-leucine + tRNA(Leu) => AMP + diphosphate + Leu-tRNA(Leu)  (mitochondrion)
   Genes: NAM2
   Evidence: PMID 1990003

13. lysyl-tRNA synthetase, EC 6.1.1.6
   ATP + L-lysine + tRNA(Lys) => AMP + diphosphate + Lys-tRNA(Lys)  (cytoplasm)
   Genes: KRS1
   Evidence: PMID 2903861

14. methionyl-tRNA synthetase, EC 6.1.1.10
   ATP + L-methionine + tRNA(Met) => AMP + diphosphate + Met-tRNA(Met)  (cytoplasm)
   Genes: MES1
   Evidence: PMID 6304034

15. methionyl-tRNA synthetase, EC 6.1.1.10
   ATP + L-methionine + tRNA(Met) => AMP + diphosphate + Met-tRNA(Met)  (mitochondrion)
   Genes: MSM1
   Evidence: PMID 2645139

16. phenylalanyl-tRNA synthetase, EC 6.1.1.20
   ATP + L-phenylalanine + tRNA(Phe) => AMP + diphosphate + Phe-tRNA(Phe)  (cytoplasm)
   Genes: FRS2 and FRS1
   Evidence: PMID 3049607

17. prolyl-tRNA synthetase, EC 6.1.1.15
   ATP + L-proline + tRNA(Pro) => AMP + diphosphate + Pro-tRNA(Pro)  (cytoplasm)
   Genes: YHR020W
   Note: model.S(601,719) curated (PR #222)

18. seryl-tRNA synthetase, EC 6.1.1.11
   ATP + L-serine + tRNA(Ser) => AMP + diphosphate + Ser-tRNA(Ser)  (cytoplasm)
   Genes: SES1 or DIA4
   Evidence: PMID 3031581

19. threonyl-tRNA synthetase, EC 6.1.1.3
   ATP + L-threonine + tRNA(Thr) => AMP + diphosphate + Thr-tRNA(Thr)  (cytoplasm)
   Genes: THS1
   Evidence: PMID 2995918

20. tryptophanyl-tRNA synthetase, EC 6.1.1.2
   ATP + L-tryptophan + tRNA(Trp) => AMP + diphosphate + Trp-tRNA(Trp)  (cytoplasm)
   Genes: WRS1
   Evidence: PMID 9046085

21. tryptophanyl-tRNA synthetase, EC 6.1.1.2
   ATP + L-tryptophan + tRNA(Trp) => AMP + diphosphate + Trp-tRNA(Trp)  (mitochondrion)
   Genes: MSW1
   Evidence: PMID 2999114

22. valyl-tRNA synthetase, EC 6.1.1.9
   ATP + L-valine + tRNA(Val) => AMP + diphosphate + Val-tRNA(Val)  (cytoplasm)
   Genes: VAS1
   Evidence: PMID 3294828

23. valyl-tRNA synthetase, EC 6.1.1.9
   ATP + L-valine + tRNA(Val) => AMP + diphosphate + Val-tRNA(Val)  (mitochondrion)
   Genes: VAS1
   Evidence: PMID 3294828

24. D-aminoacyl-tRNA deacylase (DTD) (EC 3.1.1.96) (D-tyrosyl-tRNA(Tyr) deacylase) (Gly-tRNA(Ala) deacylase) (EC 3.1.1.-)
   H2O + Glycyl-tRNA(Ala) <=> H+ + L-glycine + tRNA(Ala)  (cytoplasm)
   Genes: DTD1
   Note: added after new annotation (PR #142) | model.S(601,3584) curated (PR #222)

25. glycyl-tRNA synthetase, EC 6.1.1.14
   ATP + L-glycine + tRNA(Gly) => AMP + diphosphate + Gly-tRNA(Gly)  (cytoplasm)
   Genes: GRS1 or GRS2
   Evidence: PMID 10874035

26. alanyl-tRNA synthetase, EC 6.1.1.7
   ATP + L-alanine + tRNA(Ala) => Ala-tRNA(Ala) + AMP + diphosphate  (cytoplasm)
   Genes: ALA1
   Evidence: PMID 7761427

27. D-aminoacyl-tRNA deacylase (DTD) (EC 3.1.1.96) (D-tyrosyl-tRNA(Tyr) deacylase) (Gly-tRNA(Ala) deacylase) (EC 3.1.1.-)
   H2O + D-tyrosyl-tRNA(Tyr) <=> H+ + tRNA(Tyr) + D-tyrosine  (cytoplasm)
   Genes: DTD1
   Note: added after new annotation (PR #142)

28. tyrosyl-tRNA synthetase, EC 6.1.1.1
   ATP + L-tyrosine + tRNA(Tyr) => AMP + diphosphate + Tyr-tRNA(Tyr)  (cytoplasm)
   Genes: TYS1
   Evidence: PMID 8509419

Genes: ALA1, YDR341C, MSR1, DED81, DPS1, CRS1, GLN4, GUS1, GRS1, GRS2, HTS1, ILS1, CDC60, NAM2, KRS1, MES1, MSM1, FRS2, FRS1, YHR020W, SES1, DIA4, THS1, WRS1, MSW1, TYS1, VAS1, DTD1